One subsystem of Path2Models BMID000000142268, a genome-scale metabolic model of Thermogladius cellulolyticus (strain 1633): 1 reaction and 1 gene.
The model assigns no subsystems; reactions are grouped by the KEGG pathway of their KEGG reaction, so a group may be only a fragment of its pathway. Arrows are two-way because the pipeline did not curate directions.

- H(+) + L-dopa zwitterion <-> CO(2) + dopamine in the intracellular. 3,4-Dihydroxy-L-phenylalanine carboxy-lyase (EC 4.1.1.25, 4.1.1.28), encoded by TCELL_RS00130. KEGG R02080.

Subsystem: Betalain biosynthesis